De Novo Triacylglycerol Biosynthesis TG(16:1(9Z)/22:2(13Z,16Z)/20:3(5Z,8Z,11Z)) (SMP0154594)

Organism: Bos taurus
Category: Metabolite Pathway / Metabolic
Propagated by homology from SMP0021498

Summary:
A triglyceride (TG, triacylglycerol, TAG, or triacylglyceride) is an ester derived from glycerol and three fatty acids. Triglycerides are the main constituents of body fat in humans and other animals, as well as vegetable fat. They are also present in the blood to enable the bidirectional transference of adipose fat and blood glucose from the liver, and are a major component of human skin oils. (Wikipedia) De novo biosynthesis of triglycerides is also known as the phosphatidic acid pathway, and it is mainly associated with the liver and adipose tissue. All membrane-localized enzymes are coloured dark green in the image. First, dihydroxyacetone phosphate (or glycerone phosphate) from glycolysis is used by the cytosolic enzyme glycerol-3-phosphate dehydrogenase [NAD(+)] to synthesize sn-glycerol 3-phosphate. Second, the mitochondrial outer membrane enzyme glycerol-3-phosphate acyltransferase esterifies an acyl-group to the sn-1 position of sn-glycerol 3-phosphate to form 1-acyl-sn-glycerol 3-phosphate (lysophosphatidic acid or LPA). The next three steps are localized to the endoplasmic reticulum membrane. The enzyme 1-acyl-sn-glycerol-3-phosphate acyltransferase converts LPA into phosphatidic acid (1,2-diacyl-sn-glycerol 3-phosphate) by esterifying an acyl-group to the sn-2 position of the glycerol backbone. Next, magnesium-dependent phosphatidate phosphatase catalyzes the conversion of phosphatidic acid into diacylglycerol. Last, the enzyme diacylglycerol O-acyltransferase synthesizes triacylglycerol from diacylglycerol and a fatty acyl-CoA.

Reactions among these elements:
1. Dihydroxyacetone phosphate + NADH => Glycerol 3-phosphate + NAD; catalyst: Glycerol-3-phosphate dehydrogenase [NAD(+)], cytoplasmic (GPD1)
2. Palmitoleyl-CoA + Glycerol 3-phosphate => Coenzyme A + LysoPA(16:1(9Z)/0:0); catalyst: Glycerol-3-phosphate acyltransferase (GNPAT), glycerol-3-phosphate acyltransferase
3. LysoPA(16:1(9Z)/0:0) + Docosadienoyl-CoA => Coenzyme A + PA(16:1(9Z)/22:2(13Z,16Z)); catalyst: 1-Acyl-sn-glycerol-3-phosphate acyltransferase (AGPAT1)
4. PA(16:1(9Z)/22:2(13Z,16Z)) + Water => DG(16:1(9Z)/22:2(13Z,16Z)/0:0) + Phosphate; catalyst: Phosphatidate phosphatase
5. DG(16:1(9Z)/22:2(13Z,16Z)/0:0) + Meadoyl-CoA => TG(16:1(9Z)/22:2(13Z,16Z)/20:3(5Z,8Z,11Z)) + Coenzyme A; catalyst: Diacylglycerol O-acyltransferase

Proteins:
Glycerol-3-phosphate dehydrogenase [NAD(+)], cytoplasmic (GPD1, Q5EA88)

Metabolites:
Coenzyme A; DG(16:1(9Z)/22:2(13Z,16Z)/0:0); Dihydroxyacetone phosphate; Docosadienoyl-CoA; Glycerol 3-phosphate; Hydrogen Ion; LysoPA(16:1(9Z)/0:0); Meadoyl-CoA; NAD; NADH; PA(16:1(9Z)/22:2(13Z,16Z)); Palmitoleyl-CoA; Phosphate; TG(16:1(9Z)/22:2(13Z,16Z)/20:3(5Z,8Z,11Z)); Water

References:
PMID 16305752, PMID 16276094, PMID 11860120, PMID 19393038, PMID 11827942, PMID 12077321